# De Novo Triacylglycerol Biosynthesis TG(20:0/20:0/15:0) (SMP0026252, PW027127)

Organism: Homo sapiens
Category: Metabolic

## Reactions
1. NADH + Dihydroxyacetone phosphate + Hydrogen Ion => NAD + Glycerol 3-phosphate; catalysed by Glycerol-3-phosphate dehydrogenase [NAD(+)], cytoplasmic (GPD1)
2. Eicosanoyl-CoA + Glycerol 3-phosphate => Coenzyme A + LPA(20:0/0:0); catalysed by Glycerol-3-phosphate acyltransferase 1, mitochondrial (GPAM)
3. Eicosanoyl-CoA + LPA(20:0/0:0) => Coenzyme A + PA(20:0/20:0); catalysed by 1-acyl-sn-glycerol-3-phosphate acyltransferase alpha (AGPAT1)
4. Water + PA(20:0/20:0) => DG(20:0/20:0/0:0) + Phosphate; catalysed by Phosphatidate phosphatase LPIN1 (LPIN1)
5. Pentadecanoyl-CoA + DG(20:0/20:0/0:0) => Coenzyme A + TG(20:0/20:0/15:0); catalysed by Diacylglycerol O-acyltransferase 1 (DGAT1)

## Linked pathways
Glycolysis via Dihydroxyacetone phosphate

## Proteins
Glycerol-3-phosphate acyltransferase 1, mitochondrial (GPAM, Q9HCL2); Glycerol-3-phosphate dehydrogenase [NAD(+)], cytoplasmic (GPD1, P21695); 1-acyl-sn-glycerol-3-phosphate acyltransferase alpha (AGPAT1, Q99943); Diacylglycerol O-acyltransferase 1 (DGAT1, O75907); Phosphatidate phosphatase LPIN1 (LPIN1, Q14693)

## Metabolites
Coenzyme A; DG(20:0/20:0/0:0); Dihydroxyacetone phosphate; Eicosanoyl-CoA; Glycerol 3-phosphate; Hydrogen Ion; LPA(20:0/0:0); NAD; NADH; PA(20:0/20:0); Pentadecanoyl-CoA; Phosphate; TG(20:0/20:0/15:0); Water

## Description
A triglyceride (TG, triacylglycerol, TAG, or triacylglyceride) is an ester derived from glycerol and three fatty acids. Triglycerides are the main constituents of body fat in humans and other animals, as well as vegetable fat. They are also present in the blood to enable the bidirectional transference of adipose fat and blood glucose from the liver, and are a major component of human skin oils. (Wikipedia) De novo biosynthesis of triglycerides is also known as the phosphatidic acid pathway, and it is mainly associated with the liver and adipose tissue. All membrane-localized enzymes are coloured dark green in the image. First, dihydroxyacetone phosphate (or glycerone phosphate) from glycolysis is used by the cytosolic enzyme glycerol-3-phosphate dehydrogenase [NAD(+)] to synthesize sn-glycerol 3-phosphate. Second, the mitochondrial outer membrane enzyme glycerol-3-phosphate acyltransferase esterifies an acyl-group to the sn-1 position of sn-glycerol 3-phosphate to form 1-acyl-sn-glycerol 3-phosphate (lysophosphatidic acid or LPA). The next three steps are localized to the endoplasmic reticulum membrane. The enzyme 1-acyl-sn-glycerol-3-phosphate acyltransferase converts LPA into phosphatidic acid (1,2-diacyl-sn-glycerol 3-phosphate) by esterifying an acyl-group to the sn-2 position of the glycerol backbone. Next, magnesium-dependent phosphatidate phosphatase catalyzes the conversion of phosphatidic acid into diacylglycerol. Last, the enzyme diacylglycerol O-acyltransferase synthesizes triacylglycerol from diacylglycerol and a fatty acyl-CoA.

## References
PMID 18238778, PMID 21873652, PMID 16214399, PMID 8944226, PMID 24549054, PMID 7772607, PMID 14702039, PMID 17974005